Arginine and proline metabolism in Shewanella putrefaciens (strain 200)
Subsystem of Path2Models BMID000000142148, a genome-scale metabolic model of Shewanella putrefaciens (strain 200). It holds 46 reactions and 38 genes.
The model assigns no subsystems; reactions are grouped by the KEGG pathway of their KEGG reaction, so a group may be only a fragment of its pathway. Arrows are two-way because the pipeline did not curate directions.

- H(+) + L-glutamine zwitterion + ADP + phosphate <=> NH4(+) + ATP + L-glutamate in the intracellular. L-Glutamate:ammonia ligase (ADP-forming) (EC 6.3.1.2), encoded by Sput200_0276 or Sput200_1098 or Sput200_2834.
- H2O + NAD(+) + L-glutamate <=> H(+) + NADH(2-) + NH4(+) + 2-oxoglutarate in the intracellular. L-glutamate:NAD+ oxidoreductase (deaminating) (EC 1.4.1.2, 1.4.1.3, 1.4.1.4), encoded by Sput200_2218 or Sput200_1140 or Sput200_1141.
- 2-oxoglutarate + N(2)-acetyl-L-ornithine zwitterion <=> 2-acetamido-5-oxopentanoate + L-glutamate in the intracellular. N2-Acetyl-L-ornithine:2-oxoglutarate aminotransferase (EC 2.6.1.11), encoded by Sput200_0576.
- H(+) + N-acetyl-L-gamma-glutamyl phosphate(3-) + NADPH <=> 2-acetamido-5-oxopentanoate + NADP(+) + phosphate in the intracellular. N-acetyl-L-glutamate-5-semialdehyde:NADP+ 5-oxidoreductase (phosphrylating) (EC 1.2.1.38), encoded by Sput200_4029.
- 2 H2O + (S)-1-pyrroline-5-carboxylate + NADP(+) <=> H(+) + NADPH + L-glutamate in the intracellular. (S)-1-pyrroline-5-carboxylate:NADP+ oxidoreductase (EC 1.5.1.12), encoded by Sput200_3208.
- H2O + L-glutamine zwitterion <=> NH4(+) + L-glutamate in the intracellular. L-Glutamine amidohydrolase (EC 1.4.1.13, 1.4.7.1, 3.5.1.2, 3.5.1.38, 4.3.3.6, 6.3.5.4, 6.3.5.5), encoded by Sput200_2834 or Sput200_0276 or Sput200_1098.
- 2 H2O + (S)-1-pyrroline-5-carboxylate + NAD(+) <=> H(+) + NADH(2-) + L-glutamate in the intracellular. (S)-1-pyrroline-5-carboxylate:NAD+ oxidoreductase (EC 1.5.1.-, 1.5.1.12), encoded by Sput200_3208.
- H(+) + CoA + N-acetyl-L-glutamate(2-) <=> acetyl-CoA(4-) + L-glutamate in the intracellular. acetyl-CoA:L-glutamate N-acetyltransferase (EC 2.1.4.1, 2.3.1.1), encoded by Sput200_0333.
- H(+) + N-acetylputrescinium + CoA <=> putrescine + acetyl-CoA(4-) in the intracellular. acetyl-CoA:putrescine N-acetyltransferase (EC 2.3.1.57), encoded by Sput200_1385.
- H(+) + spermidine(3+) + 5'-S-methyl-5'-thioadenosine <=> putrescine + S-adenosylmethioninaminium in the intracellular. S-adenosylmethioninamine:putrescine 3-aminopropyltransferase (EC 2.5.1.16), encoded by Sput200_3198.
- H(+) + S-adenosyl-L-methionine <=> CO(2) + S-adenosylmethioninaminium in the intracellular. S-adenosyl-L-methionine carboxy-lyase [(5-deoxy-5-adenosyl)(3-aminopropyl)methylsulfonium-forming] (EC 4.1.1.50), encoded by Sput200_1667.
- H(+) + 5'-S-methyl-5'-thioadenosine + spermine(4+) <=> spermidine(3+) + S-adenosylmethioninaminium in the intracellular. S-adenosylmethioninamine:spermidine 3-aminopropyltransferase (EC 2.5.1.16, 2.5.1.22), encoded by Sput200_3198.
- H(+) + L-argininium(1+) <=> CO(2) + agmatinium(2+) in the intracellular. L-arginine carboxy-lyase (agmatine-forming) (EC 4.1.1.19), encoded by Sput200_1666.
- H2O + agmatinium(2+) <=> N-carbamoylputrescinium(1+) + NH4(+) in the intracellular. Agmatine iminohydrolase (EC 3.5.3.12), encoded by Sput200_2898.
- H2O + 4-guanidiniumylbutanamide(1+) <=> 4-guanidinobutanoic acid zwitterion + NH4(+) in the intracellular. 4-Guanidinobutanamide amidohydrolase (EC 3.5.1.4), encoded by Sput200_2899.
- 2 H(+) + N(2)-(3-carboxylatopropionyl)-L-arginine(1-) + 2 H2O <=> N(2)-succinyl-L-ornithinate(1-) + CO(2) + 2 NH4(+) in the intracellular. N2-succinyl-L-arginine iminohydrolase (decarboxylating) (EC 2.6.1.69, 3.5.3.23), encoded by Sput200_2274.
- H(+) + L-ornithinium(1+) <=> putrescine + CO(2) in the intracellular. L-ornithine carboxy-lyase (putrescine-forming) (EC 4.1.1.17), encoded by Sput200_0465 or Sput200_3991.
- putrescine + acetate <=> N-acetylputrescinium + H2O in the intracellular. N-Acetylputrescine acetylhydrolase (EC 3.5.1.62), encoded by Sput200_1385.
- gamma-L-glutamylputrescinium(1+) + H2O + dioxygen <=> gamma-glutamyl-gamma-aminobutyraldehyde + NH4(+) + hydrogen peroxide in the intracellular. R07415 (EC 1.4.3.-), encoded by Sput200_1103.
- H(+) + H(+) + NADH(2-) + 4-(L-gamma-glutamylamino)butanoate <=> gamma-glutamyl-gamma-aminobutyraldehyde + H2O + NAD(+) in the intracellular. R07417 (EC 1.2.1.-), encoded by Sput200_1086.
- 2 H(+) + 4-(L-gamma-glutamylamino)butanoate + NADPH <=> gamma-glutamyl-gamma-aminobutyraldehyde + H2O + NADP(+) in the intracellular. R07418 (EC 1.2.1.-), encoded by Sput200_1086.
- 2 H(+) + (S)-1-pyrroline-5-carboxylate + NADPH <=> L-proline + NADP(+) in the intracellular. L-Proline:NADP+ 5-oxidoreductase (EC 1.5.1.2), encoded by Sput200_2825 or Sput200_3208.
- H(+) + H(+) + NADPH + 1-pyrroline-3-hydroxy-5-carboxylate <=> NADP(+) + trans-4-hydroxy-L-proline zwitterion in the intracellular. trans-4-Hydroxy-L-proline:NADP+ 5-oxidoreductase (EC 1.5.1.12, 1.5.1.2), encoded by Sput200_2825.
- H(+) + H(+) + NADH(2-) + 1-pyrroline-3-hydroxy-5-carboxylate <=> NAD(+) + trans-4-hydroxy-L-proline zwitterion in the intracellular. trans-4-Hydroxy-L-proline:NAD+ 5-oxidoreductase (EC 1.5.1.12, 1.5.1.2), encoded by Sput200_2825.
- H(+) + FADH2 + 1-pyrroline-3-hydroxy-5-carboxylate <=> trans-4-hydroxy-L-proline zwitterion + FAD in the intracellular. trans-4-Hydroxy-L-proline:(acceptor) oxidoreductase (EC 1.5.-.-, 1.5.1.12, 1.5.99.8), encoded by Sput200_2825.
- H(+) + H(+) + NADH(2-) + (S)-1-pyrroline-5-carboxylate <=> L-proline + NAD(+) in the intracellular. L-Proline:NAD+ 5-oxidoreductase (EC 1.5.1.2, 1.5.99.8), encoded by Sput200_2825 or Sput200_3208.
- 2 H2O + NAD(+) + 1-pyrroline-3-hydroxy-5-carboxylate <=> H(+) + NADH(2-) + 4-hydroxy-L-glutamate(1-) in the intracellular. L-1-Pyrroline-3-hydroxy-5-carboxylate:NAD+ oxidoreductase (EC 1.5.1.-, 1.5.1.12), encoded by Sput200_3208.
- 2 H2O + NADP(+) + 1-pyrroline-3-hydroxy-5-carboxylate <=> H(+) + 4-hydroxy-L-glutamate(1-) + NADPH in the intracellular. L-1-Pyrroline-3-hydroxy-5-carboxylate:NADP+ oxidoreductase (EC 1.5.1.12), encoded by Sput200_3208.
- H2O + L-4-hydroxyglutamate semialdehyde + NAD(+) <=> 2 H(+) + NADH(2-) + 4-hydroxy-L-glutamate(1-) in the intracellular. L-erythro-4-Hydroxyglutamate:NAD+ oxidoreductase (EC 1.5.1.12, 1.5.99.8), encoded by Sput200_3208.
- 2 H(+) + NADH(2-) + N-(3-carboxylatopropanoyl)-L-glutamate(3-) <=> N-succinyl-L-glutamic 5-semialdehyde(2-) + H2O + NAD(+) in the intracellular. N-succinyl-L-glutamate 5-semialdehyde:NAD+ oxidoreductase (EC 1.2.1.71), encoded by Sput200_0578.
- H2O + L-glutamic 5-semialdehyde zwitterion + NAD(+) <=> 2 H(+) + NADH(2-) + L-glutamate in the intracellular. L-Glutamate 5-semialdehyde:NAD+ oxidoreductase (EC 1.5.1.12), encoded by Sput200_3208.
- succinate(2-) + L-glutamate <=> N-(3-carboxylatopropanoyl)-L-glutamate(3-) + H2O in the intracellular. N-succinyl-L-glutamate amidohydrolase (EC 3.5.1.96), encoded by Sput200_2107.
- ATP + L-glutamate <=> L-gamma-glutamyl phosphate(2-) + ADP in the intracellular. ATP:L-glutamate 5-phosphotransferase (EC 2.7.2.11), encoded by Sput200_3083.
- H(+) + L-gamma-glutamyl phosphate(2-) + NADPH <=> L-glutamic 5-semialdehyde zwitterion + NADP(+) + phosphate in the intracellular. L-glutamate-5-semialdehyde:NADP+ 5-oxidoreductase (phosphorylating) (EC 1.2.1.41), encoded by Sput200_3082 or Sput200_4179.
- H2O + 4-ammoniobutanal + NADP(+) <=> 2 H(+) + 4-aminobutanoate + NADPH in the intracellular. 4-Aminobutyraldehyde:NAD+ oxidoreductase (EC 1.2.1.3), encoded by Sput200_0222.
- H2O + 4-ammoniobutanal + NAD(+) <=> 2 H(+) + NADH(2-) + 4-aminobutanoate in the intracellular. 4-aminobutanal:NAD+ 1-oxidoreductase (EC 1.2.1.-, 1.2.1.19, 1.2.1.3), encoded by Sput200_0222.
- 2 H(+) + NADH(2-) + 4-acetamidobutanoate <=> 4-acetamidobutanal + H2O + NAD(+) in the intracellular. N4-Acetylaminobutanal:NAD+ oxidoreductase (EC 1.2.1.3), encoded by Sput200_0222.
- H2O + NADP(+) + L-glutamate <=> H(+) + NH4(+) + 2-oxoglutarate + NADPH in the intracellular. L-Glutamate:NADP+ oxidoreductase (deaminating) (EC 1.4.1.13, 1.4.1.2, 1.4.1.3, 1.4.1.4), encoded by Sput200_1140 or Sput200_1141 or Sput200_2218.
- H(+) + creatinine + H2O <=> NH4(+) + N-methylhydantoin in the intracellular. Creatinine iminohydrolase (EC 3.5.4.1, 3.5.4.21), encoded by Sput200_1209.
- H(+) + AH2 + (S)-1-pyrroline-5-carboxylate <=> L-proline + an oxidized electron acceptor in the intracellular. L-proline:(acceptor) oxidoreductase (EC 1.5.99.8), encoded by Sput200_3208 or Sput200_2825.
- ATP + N-acetyl-L-glutamate(2-) <=> N-acetyl-L-gamma-glutamyl phosphate(3-) + ADP in the intracellular. ATP:N-acetyl-L-glutamate 5-phosphotransferase (EC 2.7.2.8), encoded by Sput200_4028.
- pyruvate + glyoxylate <=> D-4-hydroxy-2-oxoglutarate in the intracellular. D-4-Hydroxy-2-oxoglutarate glyoxylate-lyase (EC 4.1.1.3, 4.1.2.14, 4.1.3.16), encoded by Sput200_1028 or Sput200_1029 or Sput200_1030 or Sput200_2122.
- H(+) + CoA + N(2)-(3-carboxylatopropionyl)-L-arginine(1-) <=> L-argininium(1+) + succinyl-CoA(5-) in the intracellular. succinyl-CoA:L-arginine N2-succinyltransferase (EC 2.3.1.109), encoded by Sput200_0577.
- L-argininium(1+) + fumarate(2-) <=> (N(omega)-L-arginino)succinate(1-) in the intracellular. 2-(Nomega-L-arginino)succinate arginine-lyase (fumarate-forming) (EC 4.3.2.1), encoded by Sput200_4025.
- H(+) + diphosphate(3-) + AMP + (N(omega)-L-arginino)succinate(1-) <=> L-citrulline zwitterion + ATP + L-aspartate(1-) in the intracellular. L-Citrulline:L-aspartate ligase (AMP-forming) (EC 6.3.4.5), encoded by Sput200_4026.
- H(+) + L-citrulline zwitterion + phosphate <=> L-ornithinium(1+) + carbamoyl phosphate(2-) in the intracellular. Carbamoyl-phosphate:L-ornithine carbamoyltransferase (EC 2.1.3.3), encoded by Sput200_4027.

Genes: Sput200_4026, Sput200_4025, Sput200_2218, Sput200_1140, Sput200_1141, Sput200_0276, Sput200_1098, Sput200_2834, Sput200_3208, Sput200_3198, Sput200_1667, Sput200_4027, Sput200_0333, Sput200_4028, Sput200_4029, Sput200_0576, Sput200_2825, Sput200_1028, Sput200_1029, Sput200_1030, Sput200_2122, Sput200_2899, Sput200_1666, Sput200_2898, Sput200_0577, Sput200_2274, Sput200_0578, Sput200_2107, Sput200_0465, Sput200_3991, Sput200_3083, Sput200_3082, Sput200_4179, Sput200_1103, Sput200_1086, Sput200_0222, Sput200_1385, Sput200_1209